One subsystem of 778 (emmaatlls/git_repository_emma), a genome-scale metabolic model of an organism or community that the file does not name: 6 reactions and 6 genes.
The model file names no subsystems; reactions are grouped by the subsystem or pathway that their identifiers have in BiGG, VMH, KEGG or MetaCyc, so a group may be only a fragment of its pathway.

- DAMP + DATP <-> 2 DADP in the cytosol. Adenylate kinase (d form), encoded by CMBLPF_01681.
- H2O + 3'-Phosphoadenylyl sulfate -> Adenosine 5'-phosphosulfate + Phosphate in the cytosol. 3'-Phospho-5'-adenylyl sulfate 3'-phosphohydrolase (EC 3.1.3.7), encoded by CMBLPF_00944.
- CMP + CTP <-> 2 CDP in the cytosol. Adenylate kinase, encoded by CMBLPF_01681.
- CTP + DCMP <-> CDP + DCDP in the cytosol. Adenylate kinase, encoded by CMBLPF_01681.
- ATP + DIDP; 2'-deoxyinosine-5'-diphosphate(3-) <-> ADP + DITP(4-) in the cytosol. Nucleoside-diphosphate kinase (ATP dIDP) (EC 2.7.4.6), encoded by CMBLPF_01436.
- ATP + H+ + Sulfate -> Adenosine 5'-phosphosulfate + Diphosphate in the cytosol. Sulfate adenylyltransferase (EC 2.7.7.4), encoded by CMBLPF_05799 or (CMBLPF_01129 and CMBLPF_05800) or (CMBLPF_05799 and CMBLPF_05800).

Subsystem: Nucleotides